Path2Models BMID000000140844: Fatty acid biosynthesis
Organism: Owenweeksia hongkongensis (strain DSM 17368 / JCM 12287 / NRRL B-23963)
45 reactions and 26 genes.
The model assigns no subsystems; reactions are grouped by the KEGG pathway of their KEGG reaction, so a group may be only a fragment of its pathway. Arrows are two-way because the pipeline did not curate directions.

1. Hexadecanoyl-[acyl-carrier protein]:malonyl-CoA C-acyltransferase(decarboxylating, oxoacyl- and enoyl-reducing), EC 1.3.1.9, 2.3.1.86
   H(+) + NADH(2-) + trans-Hexadec-2-enoyl-[acp] <=> NAD(+) + palmitoyl-[acyl-carrier protein]  (intracellular)
   Genes: Oweho_0138 or Oweho_0824
   KEGG R04969

2. R07762, EC 2.3.1.179, 2.3.1.199, 2.3.1.41
   CO(2) + 3-Oxostearoyl-[acp] + holo-[acyl-carrier protein] <=> carboxyacetyl-[acyl-carrier protein] + palmitoyl-[acyl-carrier protein]  (intracellular)
   Genes: Oweho_2357 or Oweho_1214 or Oweho_1219 or Oweho_1222
   KEGG R07762

3. R08161, EC 1.14.19.2
   2 H2O + an oxidized electron acceptor + Hexadecenoyl-[acyl-carrier protein] <=> AH2 + dioxygen + palmitoyl-[acyl-carrier protein]  (intracellular)
   Genes: Oweho_0169
   KEGG R08161

4. Acyl-[acyl-carrier-protein],hydrogen-donor:oxygen oxidoreductase, EC 1.14.19.2
   Oleoyl-[acyl-carrier protein] + 2 H2O + an oxidized electron acceptor <=> Octadecanoyl-[acyl-carrier protein] + AH2 + dioxygen  (intracellular)
   Genes: Oweho_0169
   KEGG R03370

5. R07765, EC 1.3.1.93
   H(+) + NADH(2-) + (2E)-Octadecenoyl-[acp] <=> Octadecanoyl-[acyl-carrier protein] + NAD(+)  (intracellular)
   Genes: Oweho_0824 or Oweho_0138
   KEGG R07765

6. Tetradecanoyl-[acyl-carrier protein]:malonyl-CoA C-acyltransferase(decarboxylating, oxoacyl- and enoyl-reducing), EC 1.3.1.9, 2.3.1.86
   H(+) + NADH(2-) + trans-Tetradec-2-enoyl-[acp] <=> myristoyl-[acyl-carrier protein] + NAD(+)  (intracellular)
   Genes: Oweho_0138 or Oweho_0824
   KEGG R04966

7. Tetradecanoyl-[acyl-carrier protein]:malonyl-[acyl-carrier-protein] C-acyltransferase (decarboxylating), EC 2.3.1.179, 2.3.1.180, 2.3.1.41, 2.3.1.85, 2.3.1.86
   CO(2) + 3-oxopalmitoyl-[acyl-carrier protein] + holo-[acyl-carrier protein] <=> carboxyacetyl-[acyl-carrier protein] + myristoyl-[acyl-carrier protein]  (intracellular)
   Genes: Oweho_2357 or Oweho_1214 or Oweho_1219 or Oweho_1222
   KEGG R04968

8. Acyl-[acyl-carrier-protein]:malonyl-[acyl-carrier-protein] C-acyltransferase (decarboxylating), EC 2.3.1.179, 2.3.1.180, 2.3.1.41, 2.3.1.85, 2.3.1.86
   acetyl-[acyl-carrier protein] + carboxyacetyl-[acyl-carrier protein] <=> acetoacetyl-[acyl-carrier protein] + CO(2) + holo-[acyl-carrier protein]  (intracellular)
   Genes: Oweho_0553 or Oweho_0889 or Oweho_2191 or Oweho_1214 or Oweho_1219 or Oweho_1222 or Oweho_2357
   KEGG R04355

9. acetyl-CoA:[acyl-carrier-protein] S-acetyltransferase, EC 2.3.1.179, 2.3.1.180, 2.3.1.38, 2.3.1.41, 2.3.1.85, 2.3.1.86
   CoA + acetyl-[acyl-carrier protein] <=> acetyl-CoA(4-) + holo-[acyl-carrier protein]  (intracellular)
   Genes: Oweho_0553 or Oweho_0889 or Oweho_2191
   KEGG R01624

10. dodecanoyl-[acyl-carrier-protein]:malonyl-[acyl-carrier-protein] C-acyltransferase (decarboxylating), EC 2.3.1.179, 2.3.1.180, 2.3.1.41, 2.3.1.85, 2.3.1.86
   CO(2) + 3-Oxotetradecanoyl-[acp] + holo-[acyl-carrier protein] <=> carboxyacetyl-[acyl-carrier protein] + a dodecanoyl-[acp]  (intracellular)
   Genes: Oweho_2357 or Oweho_1214 or Oweho_1219 or Oweho_1222
   KEGG R04726

11. Dodecanoyl-[acyl-carrier protein]:malonyl-CoA C-acyltransferase(decarboxylating, oxoacyl- and enoyl-reducing), EC 1.3.1.9, 2.3.1.86
   H(+) + NADH(2-) + trans-Dodec-2-enoyl-[acp] <=> a dodecanoyl-[acp] + NAD(+)  (intracellular)
   Genes: Oweho_0138 or Oweho_0824
   KEGG R04724

12. Dodecanoyl-[acyl-carrier protein]: malonyl-CoA C-acyltransferase(decarboxylating, oxoacyl- and enoyl-reducing and thioester-hydrolysing), EC 1.3.1.10, 2.3.1.85
   H(+) + trans-Dodec-2-enoyl-[acp] + NADPH <=> NADP(+) + a dodecanoyl-[acp]  (intracellular)
   Genes: Oweho_0138 or Oweho_0824
   KEGG R04725

13. R07763, EC 1.1.1.100
   H(+) + 3-Oxostearoyl-[acp] + NADPH <=> 3-Hydroxyoctadecanoyl-[acp] + NADP(+)  (intracellular)
   Genes: Oweho_0697 or Oweho_1213 or Oweho_2501 or Oweho_2602
   KEGG R07763

14. R07764, EC 4.2.1.134
   H2O + (2E)-Octadecenoyl-[acp] <=> 3-Hydroxyoctadecanoyl-[acp]  (intracellular)
   Genes: Oweho_0670 or Oweho_1227
   KEGG R07764

15. (3R)-3-Hydroxypalmitoyl-[acyl-carrier-protein]:NADP+ oxidoreductase, EC 1.1.1.100, 2.3.1.85, 2.3.1.86
   H(+) + 3-oxopalmitoyl-[acyl-carrier protein] + NADPH <=> (3R)-3-Hydroxypalmitoyl-[acyl-carrier protein] + NADP(+)  (intracellular)
   Genes: Oweho_0697 or Oweho_1213 or Oweho_2501 or Oweho_2602
   KEGG R04543

16. (3R)-3-Hydroxypalmitoyl-[acyl-carrier-protein] hydro-lyase, EC 2.3.1.85, 2.3.1.86, 4.2.1.59, 4.2.1.61
   H2O + trans-Hexadec-2-enoyl-[acp] <=> (3R)-3-Hydroxypalmitoyl-[acyl-carrier protein]  (intracellular)
   Genes: Oweho_0670 or Oweho_1227 or Oweho_1837
   KEGG R04544

17. (3R)-3-Hydroxytetradecanoyl-[acyl-carrier-protein]:NADP+ oxidoreductase, EC 1.1.1.100, 2.3.1.85, 2.3.1.86
   H(+) + 3-Oxotetradecanoyl-[acp] + NADPH <=> (3R)-3-Hydroxytetradecanoyl-[acyl-carrier protein] + NADP(+)  (intracellular)
   Genes: Oweho_0697 or Oweho_1213 or Oweho_2501 or Oweho_2602
   KEGG R04566

18. (3R)-3-Hydroxypalmitoyl-[acyl-carrier-protein] hydro-lyase, EC 2.3.1.85, 2.3.1.86, 4.2.1.59, 4.2.1.61
   H2O + trans-Tetradec-2-enoyl-[acp] <=> (3R)-3-Hydroxytetradecanoyl-[acyl-carrier protein]  (intracellular)
   Genes: Oweho_0670 or Oweho_1227 or Oweho_1837
   KEGG R04568

19. (3R)-3-Hydroxydodecanoyl-[acyl-carrier-protein]:NADP+ oxidoreductase, EC 1.1.1.100, 2.3.1.85, 2.3.1.86
   H(+) + 3-Oxododecanoyl-[acp] + NADPH <=> (R)-3-Hydroxydodecanoyl-[acp] + NADP(+)  (intracellular)
   Genes: Oweho_0697 or Oweho_1213 or Oweho_2501 or Oweho_2602
   KEGG R04964

20. (3R)-3-Hydroxybutanoyl-[acyl-carrier-protein] hydro-lyase, EC 2.3.1.85, 2.3.1.86, 4.2.1.58, 4.2.1.59, 4.2.1.60, 4.2.1.61
   H2O + trans-Dodec-2-enoyl-[acp] <=> (R)-3-Hydroxydodecanoyl-[acp]  (intracellular)
   Genes: Oweho_0670 or Oweho_1227 or Oweho_1837
   KEGG R04965

21. (3R)-3-Hydroxydecanoyl-[acyl-carrier-protein]:NADP+ oxidoreductase, EC 1.1.1.100, 2.3.1.85, 2.3.1.86
   H(+) + 3-Oxodecanoyl-[acp] + NADPH <=> (3R)-3-Hydroxydecanoyl-[acyl-carrier protein] + NADP(+)  (intracellular)
   Genes: Oweho_0697 or Oweho_1213 or Oweho_2501 or Oweho_2602
   KEGG R04534

22. (3R)-3-Hydroxybutanoyl-[acyl-carrier-protein] hydro-lyase, EC 2.3.1.85, 2.3.1.86, 4.2.1.58, 4.2.1.59, 4.2.1.60, 4.2.1.61
   H2O + trans-Dec-2-enoyl-[acp] <=> (3R)-3-Hydroxydecanoyl-[acyl-carrier protein]  (intracellular)
   Genes: Oweho_0670 or Oweho_1227 or Oweho_1837
   KEGG R04535

23. (3R)-3-Hydroxyoctanoyl-[acyl-carrier-protein]:NADP+ oxidoreductase, EC 1.1.1.100, 2.3.1.85, 2.3.1.86
   H(+) + 3-Oxooctanoyl-[acp] + NADPH <=> (3R)-3-Hydroxyoctanoyl-[acyl-carrier protein] + NADP(+)  (intracellular)
   Genes: Oweho_0697 or Oweho_1213 or Oweho_2501 or Oweho_2602
   KEGG R04536

24. (3R)-3-Hydroxybutanoyl-[acyl-carrier-protein] hydro-lyase, EC 2.3.1.85, 2.3.1.86, 4.2.1.58, 4.2.1.59, 4.2.1.61
   H2O + trans-Oct-2-enoyl-[acp] <=> (3R)-3-Hydroxyoctanoyl-[acyl-carrier protein]  (intracellular)
   Genes: Oweho_0670 or Oweho_1227 or Oweho_1837
   KEGG R04537

25. (3R)-3-Hydroxyhexanoyl-[acyl-carrier-protein]:NADP+ oxidoreductase, EC 1.1.1.100, 2.3.1.85, 2.3.1.86
   H(+) + 3-Oxohexanoyl-[acp] + NADPH <=> (R)-3-Hydroxyhexanoyl-[acp] + NADP(+)  (intracellular)
   Genes: Oweho_0697 or Oweho_1213 or Oweho_2501 or Oweho_2602
   KEGG R04953

26. (3R)-3-Hydroxybutanoyl-[acyl-carrier-protein] hydro-lyase, EC 2.3.1.85, 2.3.1.86, 4.2.1.58, 4.2.1.59
   H2O + trans-Hex-2-enoyl-[acp] <=> (R)-3-Hydroxyhexanoyl-[acp]  (intracellular)
   Genes: Oweho_0670 or Oweho_1227 or Oweho_1837
   KEGG R04954

27. (3R)-3-Hydroxybutanoyl-[acyl-carrier protein]:NADP+ oxidoreductase, EC 1.1.1.100, 2.3.1.85, 2.3.1.86
   H(+) + acetoacetyl-[acyl-carrier protein] + NADPH <=> NADP(+) + (3R)-3-Hydroxybutanoyl-[acyl-carrier protein]  (intracellular)
   Genes: Oweho_0697 or Oweho_1213 or Oweho_2501 or Oweho_2602
   KEGG R04533

28. (3R)-3-Hydroxybutanoyl-[acyl-carrier-protein] hydro-lyase, EC 4.2.1.58, 4.2.1.59
   H2O + But-2-enoyl-[acyl-carrier protein] <=> (3R)-3-Hydroxybutanoyl-[acyl-carrier protein]  (intracellular)
   Genes: Oweho_0670 or Oweho_1227 or Oweho_1837
   KEGG R04428

29. Hexadecanoyl-[acyl-carrier protein:malonyl-CoA C-acyltransferase(decarboxylating, oxoacyl- and enoyl-reducing and thioester-hydrolysing), EC 1.3.1.10, 2.3.1.85
   H(+) + trans-Hexadec-2-enoyl-[acp] + NADPH <=> NADP(+) + palmitoyl-[acyl-carrier protein]  (intracellular)
   Genes: Oweho_0138 or Oweho_0824
   KEGG R04970

30. Tetradecanoyl-[acyl-carrier protein]:malonyl-CoA C-acyltransferase(decarboxylating, oxoacyl- and enoyl-reducing and thioester-hydrolysing), EC 1.3.1.10, 2.3.1.85
   H(+) + trans-Tetradec-2-enoyl-[acp] + NADPH <=> NADP(+) + myristoyl-[acyl-carrier protein]  (intracellular)
   Genes: Oweho_0138 or Oweho_0824
   KEGG R04967

31. Decanoyl-[acyl-carrier protein]:malonyl-CoA C-acyltransferase(decarboxylating, oxoacyl- and enoyl-reducing and thioester-hydrolysing), EC 1.3.1.10, 2.3.1.85
   H(+) + trans-Dec-2-enoyl-[acp] + NADPH <=> decanoyl-[acyl-carrier protein] + NADP(+)  (intracellular)
   Genes: Oweho_0138 or Oweho_0824
   KEGG R04962

32. Decanoyl-[acyl-carrier protein]:malonyl-CoA C-acyltransferase(decarboxylating, oxoacyl- and enoyl-reducing), EC 1.3.1.9, 2.3.1.86
   H(+) + NADH(2-) + trans-Dec-2-enoyl-[acp] <=> decanoyl-[acyl-carrier protein] + NAD(+)  (intracellular)
   Genes: Oweho_0138 or Oweho_0824
   KEGG R04961

33. Decanoyl-[acyl-carrier protein]:malonyl-[acyl-carrier-protein] C-acyltransferase (decarboxylating), EC 2.3.1.179, 2.3.1.180, 2.3.1.41, 2.3.1.85, 2.3.1.86
   CO(2) + 3-Oxododecanoyl-[acp] + holo-[acyl-carrier protein] <=> decanoyl-[acyl-carrier protein] + carboxyacetyl-[acyl-carrier protein]  (intracellular)
   Genes: Oweho_2357 or Oweho_1214 or Oweho_1219 or Oweho_1222
   KEGG R04963

34. Octanoyl-[acyl-carrier protein]:malonyl-[acyl-carrier-protein] C-acyltransferase (decarboxylating), EC 2.3.1.179, 2.3.1.180, 2.3.1.41, 2.3.1.85, 2.3.1.86
   CO(2) + 3-Oxodecanoyl-[acp] + holo-[acyl-carrier protein] <=> carboxyacetyl-[acyl-carrier protein] + octanoyl-[acyl-carrier protein]  (intracellular)
   Genes: Oweho_2357 or Oweho_1214 or Oweho_1219 or Oweho_1222
   KEGG R04960

35. hexanoyl-[acyl-carrier protein]:malonyl-[acyl-carrier-protein] C-acyltransferase (decarboxylating), EC 2.3.1.179, 2.3.1.180, 2.3.1.41, 2.3.1.85, 2.3.1.86
   CO(2) + 3-Oxooctanoyl-[acp] + holo-[acyl-carrier protein] <=> carboxyacetyl-[acyl-carrier protein] + Hexanoyl-[acp]  (intracellular)
   Genes: Oweho_2357 or Oweho_1214 or Oweho_1219 or Oweho_1222
   KEGG R04957

36. Hexanoyl-[acyl-carrier protein]:malonyl-CoA C-acyltransferase(decarboxylating, oxoacyl- and enoyl-reducing), EC 1.3.1.9, 2.3.1.86
   H(+) + NADH(2-) + trans-Hex-2-enoyl-[acp] <=> Hexanoyl-[acp] + NAD(+)  (intracellular)
   Genes: Oweho_0138 or Oweho_0824
   KEGG R04955

37. Hexanoyl-[acyl-carrier protein]:oxoacyl- and enoyl-reducing and thioester-hydrolysing), EC 1.3.1.10, 2.3.1.85
   H(+) + trans-Hex-2-enoyl-[acp] + NADPH <=> Hexanoyl-[acp] + NADP(+)  (intracellular)
   Genes: Oweho_0138 or Oweho_0824
   KEGG R04956

38. Octanoyl-[acyl-carrier protein]:malonyl-CoA C-acyltransferase(decarboxylating, oxoacyl- and enoyl-reducing and thioester-hydrolysing), EC 1.3.1.10, 2.3.1.85
   H(+) + trans-Oct-2-enoyl-[acp] + NADPH <=> NADP(+) + octanoyl-[acyl-carrier protein]  (intracellular)
   Genes: Oweho_0138 or Oweho_0824
   KEGG R04959

39. Butyryl-[acyl-carrier protein]:malonyl-CoA C-acyltransferase(decarboxylating, oxoacyl- and enoyl-reducing and thioester-hydrolysing), EC 1.3.1.10
   H(+) + But-2-enoyl-[acyl-carrier protein] + NADPH <=> Butyryl-[acp] + NADP(+)  (intracellular)
   Genes: Oweho_0138 or Oweho_0824
   KEGG R04430

40. Butyryl-[acyl-carrier protein]:malonyl-CoA C-acyltransferase(decarboxylating, oxoacyl- and enoyl-reducing), EC 1.3.1.9, 2.3.1.86
   H(+) + NADH(2-) + But-2-enoyl-[acyl-carrier protein] <=> Butyryl-[acp] + NAD(+)  (intracellular)
   Genes: Oweho_0138 or Oweho_0824
   KEGG R04429

41. butyryl-[acyl-carrier protein]:malonyl-[acyl-carrier-protein] C-acyltransferase (decarboxylating), EC 2.3.1.179, 2.3.1.180, 2.3.1.41, 2.3.1.85, 2.3.1.86
   CO(2) + 3-Oxohexanoyl-[acp] + holo-[acyl-carrier protein] <=> carboxyacetyl-[acyl-carrier protein] + Butyryl-[acp]  (intracellular)
   Genes: Oweho_2357 or Oweho_1214 or Oweho_1219 or Oweho_1222
   KEGG R04952

42. Malonyl-CoA:[acyl-carrier-protein] S-malonyltransferase, EC 2.3.1.0, 2.3.1.39, 2.3.1.85, 2.3.1.86
   CoA + carboxyacetyl-[acyl-carrier protein] <=> malonyl-CoA(5-) + holo-[acyl-carrier protein]  (intracellular)
   Genes: Oweho_1867
   KEGG R01626

43. Acetyl-CoA:carbon-dioxide ligase (ADP-forming), EC 6.4.1.2
   H(+) + malonyl-CoA(5-) + ADP + phosphate <=> acetyl-CoA(4-) + ATP + bicarbonate  (intracellular)
   Genes: Oweho_1515 or Oweho_1753 or Oweho_2189 or Oweho_2190
   KEGG R00742

44. Octanoyl-[acyl-carrier protein]:malonyl-CoA C-acyltransferase(decarboxylating, oxoacyl- and enoyl-reducing), EC 1.3.1.9, 2.3.1.86
   H(+) + NADH(2-) + trans-Oct-2-enoyl-[acp] <=> NAD(+) + octanoyl-[acyl-carrier protein]  (intracellular)
   Genes: Oweho_0138 or Oweho_0824
   KEGG R04958

45. Palmitate:CoA ligase (AMP-forming), EC 6.2.1.12, 6.2.1.3
   diphosphate(3-) + AMP + palmitoyl-CoA <=> palmitate + CoA + ATP  (intracellular)
   Genes: Oweho_0225 or MetaCyc_GHWV_225_MONOMER or MetaCyc_GHWV_334_MONOMER or MetaCyc_GHWV_2514_MONOMER
   KEGG R01280